Path2Models BMID000000141907: Reactions with no subsystem
Organism: Caldilinea aerophila (strain DSM 14535 / JCM 11387 / NBRC 104270 / STL-6-O1)
27 reactions and 43 genes.

1. succinate:acceptor oxidoreductase (MNXR56677_i), EC 1.3.99.1
   AH2 + fumarate(2-) ⇌ succinate(2-) + an oxidized electron acceptor  (intracellular)
   Genes: CLDAP_30830 or CLDAP_30840 or CLDAP_30850
   KEGG R00412

2. R02508 (MNXR15065_i), EC 2.5.1.48
   H(+) + succinate(2-) + cystathionine ⇌ L-cysteine zwitterion + O-succinyl-L-homoserinate(1-)  (intracellular)
   Genes: CLDAP_15990
   KEGG R02508

3. O3-acetyl-L-serine:thiosulfate 2-amino-2-carboxyethyltransferase (reducing, L-cysteine-forming) (MNXR15807_i), EC 2.5.1.47, 2.5.1.49, 4.2.99.8
   H(+) + thioredoxin + trioxidosulfanidosulfate(1-) + O-acetyl-L-serine zwitterion ⇌ thioredoxin disulfide + acetate + L-cysteine zwitterion + HSO(3)(-)  (intracellular)
   Genes: CLDAP_00510 or CLDAP_20110 or CLDAP_17180
   KEGG R04859

4. citrate oxaloacetate-lyase (forming acetate from the pro-S carboxymethyl group of citrate) (MNXR1171_i), EC 4.1.3.6
   citrate ⇌ acetate + oxaloacetate  (intracellular)
   Genes: CLDAP_12250
   KEGG R00362

5. methanol:hydrogen-peroxide oxidoreductase (MNXR4427_i), EC 1.11.1.21, 1.11.1.6, 1.11.1.7
   2 H2O + formaldehyde ⇌ methanol + hydrogen peroxide  (intracellular)
   Genes: CLDAP_32520
   KEGG R00602

6. Cystathionine L-homocysteine-lyase (deaminating) (MNXR14767_i), EC 4.4.1.8
   H2O + cystathionine ⇌ homocysteine zwitterion + NH4(+) + pyruvate  (intracellular)
   Genes: CLDAP_33750
   KEGG R01285

7. 2-Acetolactate pyruvate-lyase (carboxylating) (MNXR56370_i), EC 2.2.1.6
   pyruvate + 2-Hydroxyethyl-ThPP ⇌ H(+) + 2-acetyllactate + Thiamine diphosphate  (intracellular)
   Genes: CLDAP_34090 or CLDAP_34100 or CLDAP_37030
   KEGG R03050, R04672

8. pyruvate:NAD+ 2-oxidoreductase (CoA-acetylating) (MNXR4132_i), EC 1.2.1.-, 1.2.1.51, 1.2.4.1, 1.8.1.4, 2.3.1.12
   CoA + pyruvate + NAD(+) ⇌ NADH(2-) + CO(2) + acetyl-CoA(4-)  (intracellular)
   Genes: CLDAP_01830 or CLDAP_15960 or CLDAP_19210 or CLDAP_29450 or CLDAP_29460 or CLDAP_29470 or CLDAP_34860 or CLDAP_39200
   KEGG R00209

9. Acetyl-CoA:carbon-dioxide ligase (ADP-forming) (MNXR48676_i), EC 6.4.1.2
   acetyl-CoA(4-) + Carboxybiotin-carboxyl-carrier protein ⇌ malonyl-CoA(5-) + Holo-[carboxylase]  (intracellular)
   Genes: CLDAP_21630
   KEGG R04386

10. biotin-carboxyl-carrier-protein:carbon-dioxide ligase (ADP-forming) (MNXR48675_i), EC 6.3.4.14
   ATP + bicarbonate + Holo-[carboxylase] ⇌ Carboxybiotin-carboxyl-carrier protein + ADP + phosphate  (intracellular)
   Genes: CLDAP_21630
   KEGG R04385

11. Tetrahydrosarcinapterin + Acetyl-CoA <=> 5-Methyl-H4SPT + CoA + CO (R10219_i), EC 2.3.1.-
   5,6,7,8-tetrahydrosarcinapterin + acetyl-CoA(4-) ⇌ 5-methyltetrahydrosarcinapterin(4-) + CoA + carbon monoxide(1+)  (intracellular)
   Genes: CLDAP_06500
   KEGG R10219

12. 3-methyl-2-oxobutanoate:[dihydrolipoyllysine-residue (2-methylpropanoyl)transferase] lipoyllysine 2-oxidoreductase (decarboxylating, acceptor-2-methylpropanoylating) (MNXR48459_i), EC 1.2.4.4
   H(+) + 3-methyl-2-oxobutanoate + Enzyme N6-(lipoyl)lysine ⇌ CO(2) + [Dihydrolipoyllysine-residue (2-methylpropanoyl)transferase] S-(2-methylpropanoyl)dihydrolipoyllysine  (intracellular)
   Genes: CLDAP_01840 or CLDAP_19200 or CLDAP_34870
   KEGG R01701

13. (S)-3-Methyl-2-oxopentanoate:[dihydrolipoyllysine-residue (2-methylpropanoyl)transferase] lipoyllysine 2-oxidoreductase (decarboxylating, acceptor-2-methylpropanoylating) (MNXR48658_i), EC 1.2.4.4
   H(+) + (S)-3-methyl-2-oxovalerate + Enzyme N6-(lipoyl)lysine ⇌ CO(2) + [Dihydrolipoyllysine-residue (2-methylpropanoyl)transferase] S-(2-methylbutanoyl)dihydrolipoyllysine  (intracellular)
   Genes: CLDAP_01840 or CLDAP_19200 or CLDAP_34870
   KEGG R04225

14. 4-methyl-2-oxopentanoate:[dihydrolipoyllysine-residue (2-methylpropanoyl)transferase] lipoyllysine 2-oxidoreductase (decarboxylating, acceptor-2-methylpropanoylating) (MNXR48460_i), EC 1.2.4.4
   H(+) + 4-methyl-2-oxopentanoate + Enzyme N6-(lipoyl)lysine ⇌ CO(2) + [Dihydrolipoyllysine-residue (2-methylpropanoyl)transferase] S-(3-methylbutanoyl)dihydrolipoyllysine  (intracellular)
   Genes: CLDAP_01840 or CLDAP_19200 or CLDAP_34870
   KEGG R01702

15. 2-Oxoglutarate dehydrogenase complex (MNXR595_i), EC 1.2.1.52, 1.2.4.2, 1.8.1.4, 2.3.1.61
   CoA + 2-oxoglutarate + NAD(+) ⇌ NADH(2-) + CO(2) + succinyl-CoA(5-)  (intracellular)
   Genes: CLDAP_24550 or CLDAP_24560 or CLDAP_25790 or CLDAP_25800 or CLDAP_25810 or CLDAP_25820 or CLDAP_39190 or CLDAP_39200
   KEGG R08549

16. 2-oxoglutarate:[dihydrolipoyllysine-residue succinyltransferase]-lipoyllysine 2-oxidoreductase (decarboxylating, acceptor-succinylating) (MNXR48458_i), EC 1.2.4.2
   2 H(+) + 2-oxoglutarate + Enzyme N6-(lipoyl)lysine ⇌ CO(2) + [Dihydrolipoyllysine-residue succinyltransferase] S-succinyldihydrolipoyllysine  (intracellular)
   Genes: CLDAP_24550 or CLDAP_24560 or CLDAP_25790 or CLDAP_25800 or CLDAP_25810 or CLDAP_25820 or CLDAP_39190 or CLDAP_39200
   KEGG R01700

17. R09094 (MNXR55423_i)
   H(+) + formate ⇌ CO(2) + H2  (intracellular)
   Genes: CLDAP_06400
   KEGG R09094

18. (1R,2S)-1-hydroxybutane-1,2,4-tricarboxylate:NAD+ oxidoreductase (decarboxylating) (MNXR55811_i), EC 1.1.1.87
   H(+) + oxalo-glutarate ⇌ CO(2) + 2-oxoadipate(2-)  (intracellular)
   Genes: CLDAP_04830
   KEGG R01936

19. RXN-13158.c (MNXR5662_i), EC 1.1.1.85
   NAD(+) + (2R,3S)-3-isopropylmalate(2-) ⇌ NADH(2-) + CO(2) + 4-methyl-2-oxopentanoate  (intracellular)
   Genes: CLDAP_31280
   KEGG R10052

20. (1R,2S)-1-hydroxybutane-1,2,4-tricarboxylate:NAD+ oxidoreductase (decarboxylating) (MNXR55626_i), EC 1.1.1.155, 1.1.1.87
   H(+) + NADH(2-) + oxalo-glutarate ⇌ NAD(+) + (1R,2S)-homoisocitrate  (intracellular)
   Genes: CLDAP_04830
   KEGG R04862

21. (R)-2-hydroxybutane-1,2,4-tricarboxylate hydro-lyase [(1R,2S)-1-hydroxybutane-1,2,4-tricarboxylate-forming] (MNXR8932_i), EC 4.2.1.114
   (1R,2S)-homoisocitrate ⇌ (2R)-homocitrate  (intracellular)
   Genes: CLDAP_04800
   KEGG R09720

22. L-Histidinol:NAD+ oxidoreductase (MNXR2968_i), EC 1.1.1.23
   3 H(+) + 2 NADH(2-) + L-histidine zwitterion ⇌ L-histidinol(1+) + H2O + 2 NAD(+)  (intracellular)
   Genes: CLDAP_22120
   KEGG R01158

23. citrate hydroxymutase (MNXR30608_i), EC 4.2.1.3
   isocitrate(3-) ⇌ citrate  (intracellular)
   Genes: CLDAP_39780
   KEGG R01324

24. 3-isopropylmalate dehydratase (MNXR6217_i), EC 4.2.1.33
   (2S)-2-isopropylmalate(2-) ⇌ (2R,3S)-3-isopropylmalate(2-)  (intracellular)
   Genes: CLDAP_26590 or CLDAP_04810 or CLDAP_26580
   KEGG R10170

25. BIOMASS_REACTION
   glycine + L-tyrosine zwitterion + L-aspartate(1-) + L-lysinium(1+) + L-threonine zwitterion + L-isoleucine zwitterion + L-leucine zwitterion + L-valine zwitterion + L-argininium(1+) + L-asparagine zwitterion + glutamate(1-) + L-glutamine zwitterion + L-proline + L-histidine zwitterion + L-alanine zwitterion + L-serine + L-cysteine zwitterion + L-methionine zwitterion + L-phenylalanine + L-tryptophan zwitterion + AMP + GMP(3-) + CMP + UMP(2-) + dAMP + dGMP(2-) + dCMP(2-) + dTMP + glycogen + ATP → ADP + phosphate + biomass  (biomass)

26. R07465 (MNXR17319_i)
   2-iminoacetate + C15815 + L-tyrosine zwitterion ⇌ 4-methyl-5-(2-phosphonatooxyethyl)thiazole(2-)  (intracellular)
   Genes: CLDAP_23010
   KEGG R07465

27. R07464 (MNXR17318_i)
   4-methyl-5-(2-phosphonatooxyethyl)thiazole(2-) ⇌ C15815 + 1-deoxy-D-xylulose 5-phosphate(2-) + L-tyrosine zwitterion  (intracellular)
   Genes: CLDAP_23010
   KEGG R07464

Genes: CLDAP_30830, CLDAP_30840, CLDAP_30850, CLDAP_21630, CLDAP_00510, CLDAP_20110, CLDAP_17180, CLDAP_34090, CLDAP_34100, CLDAP_37030, CLDAP_32520, CLDAP_23010, CLDAP_15990, CLDAP_33750, CLDAP_01840, CLDAP_19200, CLDAP_34870, CLDAP_39780, CLDAP_01830, CLDAP_15960, CLDAP_19210, CLDAP_29450, CLDAP_29460, CLDAP_29470, CLDAP_34860, CLDAP_39200, CLDAP_24550, CLDAP_24560, CLDAP_25790, CLDAP_25800, CLDAP_25810, CLDAP_25820, CLDAP_39190, CLDAP_12250, CLDAP_06500, CLDAP_06400, CLDAP_04830, CLDAP_04800, CLDAP_31280, CLDAP_26590, CLDAP_04810, CLDAP_26580, CLDAP_22120